One subsystem of Path2Models BMID000000141372, a genome-scale metabolic model of Actinobacillus pleuropneumoniae serotype 5b (strain L20): 2 reactions and 4 genes.
The model assigns no subsystems; reactions are grouped by the KEGG pathway of their KEGG reaction, so a group may be only a fragment of its pathway. Arrows are two-way because the pipeline did not curate directions.

- H(+) + D-alanyl-D-alanine + ADP + phosphate ⇌ 2 D-alanine zwitterion + ATP in the intracellular. D-alanine:D-alanine ligase (ADP-forming) (EC 6.3.2.4), encoded by APL_0020 or MetaCyc_GHV7_20_MONOMER. KEGG R01150.
- D-alanine zwitterion ⇌ L-alanine zwitterion in the intracellular. alanine racemase (EC 5.1.1.1), encoded by APL_0252 or MetaCyc_GHV7_258_MONOMER. KEGG R00401.

Genes: APL_0020, MetaCyc_GHV7_20_MONOMER, APL_0252, MetaCyc_GHV7_258_MONOMER

Subsystem: D-Alanine metabolism